Phosphatidylcholine Biosynthesis PC(20:4(5Z,8Z,11Z,14Z)/22:4(7Z,10Z,13Z,16Z)) (SMP0070345, PW071361)

Organism: Mus musculus
Category: Metabolic
Propagated by homology from PW015602

Summary
Phosphatidylcholines (PC) are a class of phospholipids that incorporate a phosphocholine headgroup into a diacylglycerol backbone. They are the most abundant phospholipid in eukaryotic cell membranes and has both structural and signalling roles. In eukaryotes, there exist two phosphatidylcholine biosynthesis pathways: the Kennedy pathway and the methylation pathway. The Kennedy pathway begins with the direct phosphorylation of free choline into phosphocholine followed by conversion into CDP-choline and subsequently phosphatidylcholine. It is the major synthesis route in animals. The methylation pathway involves the 3 successive methylations of phosphatidylethanolamine to form phosphatidylcholine. The first reaction of the Kennedy pathway involves the cytosol-localized enzyme choline/ethanolamine kinase catalyzing the conversion of choline into phosphocholine. Second, choline-phosphate cytidylyltransferase, localized to the endoplasmic reticulum membrane, catalyzes the conversion of phosphocholine to CDP-choline. Last, choline/ethanolaminephosphotransferase catalyzes phosphatidylcholine biosynthesis from CDP-choline. It requires either magnesium or manganese ions as cofactors. A parallel Kennedy pathway forms phosphatidylethanolamine from ethanolamine - the only difference being a different enzyme, ethanolamine-phosphate cytidylyltransferase, catalyzing the second step. Phosphatidylethanolamine is also synthesized from phosphatidylserine in the mitochondrial membrane by phosphatidylserine decarboxylase. Phosphatidylethanolamine funnels into the methylation pathway in which phosphatidylethanolamine N-methyltransferase (PEMT) then catalyzes three sequential N-methylation steps to convert phosphatidylethanolamine to phosphatidylcholine. PEMT uses S-adenosyl-L-methionine as a methyl donor.

Reactions
1. PS(20:4(5Z,8Z,11Z,14Z)/22:4(7Z,10Z,13Z,16Z)) => PE(20:4(5Z,8Z,11Z,14Z)/22:4(7Z,10Z,13Z,16Z)) + Carbon dioxide; catalyst: Phosphatidylserine decarboxylase proenzyme, mitochondrial (Pisd)
2. Transport: PE(20:4(5Z,8Z,11Z,14Z)/22:4(7Z,10Z,13Z,16Z)) [Endoplasmic Reticulum Membrane] => PE(20:4(5Z,8Z,11Z,14Z)/22:4(7Z,10Z,13Z,16Z)) [Mitochondrial membrane]
3. Transport: PE(20:4(5Z,8Z,11Z,14Z)/22:4(7Z,10Z,13Z,16Z)) [Mitochondrial Inner Membrane] => PE(20:4(5Z,8Z,11Z,14Z)/22:4(7Z,10Z,13Z,16Z)) [Mitochondrial membrane]
4. PE(20:4(5Z,8Z,11Z,14Z)/22:4(7Z,10Z,13Z,16Z)) + S-Adenosylmethionine => PE-NMe(20:4(5Z,8Z,11Z,14Z)/22:4(7Z,10Z,13Z,16Z)) + S-Adenosylhomocysteine; catalyst: Phosphatidylethanolamine N-methyltransferase (Pemt)
5. PE-NMe(20:4(5Z,8Z,11Z,14Z)/22:4(7Z,10Z,13Z,16Z)) + S-Adenosylmethionine => S-Adenosylhomocysteine + PE-NMe2(20:4(5Z,8Z,11Z,14Z)/22:4(7Z,10Z,13Z,16Z)); catalyst: Phosphatidylethanolamine N-methyltransferase (Pemt); EC 2.1.1.71
6. PE-NMe2(20:4(5Z,8Z,11Z,14Z)/22:4(7Z,10Z,13Z,16Z)) + S-Adenosylmethionine => S-Adenosylhomocysteine + PC(20:4(5Z,8Z,11Z,14Z)/22:4(7Z,10Z,13Z,16Z)); catalyst: Phosphatidylethanolamine N-methyltransferase (Pemt); EC 2.1.1.71
7. Transport: PC(20:4(5Z,8Z,11Z,14Z)/22:4(7Z,10Z,13Z,16Z)) [Endoplasmic Reticulum Membrane] => PC(20:4(5Z,8Z,11Z,14Z)/22:4(7Z,10Z,13Z,16Z)) [Mitochondrial membrane]
8. Ethanolamine + Adenosine triphosphate => Adenosine diphosphate + Hydrogen Ion + O-Phosphoethanolamine; catalyst: Choline kinase alpha (Chka); EC 2.7.1.82
9. Cytidine triphosphate + O-Phosphoethanolamine => CDP-Ethanolamine + Pyrophosphate; catalyst: Ethanolamine-phosphate cytidylyltransferase (Pcyt2); EC 2.7.7.14
10. DG(20:4(5Z,8Z,11Z,14Z)/22:4(7Z,10Z,13Z,16Z)/0:0) + CDP-Ethanolamine => Cytidine monophosphate + PE(20:4(5Z,8Z,11Z,14Z)/22:4(7Z,10Z,13Z,16Z)); catalyst: Choline/ethanolaminephosphotransferase 1 (Cept1)
11. Choline + Adenosine triphosphate => Adenosine diphosphate + Phosphorylcholine; catalyst: Choline kinase alpha (Chka)
12. Cytidine triphosphate + Phosphorylcholine => CDP-Choline + Pyrophosphate; catalyst: Choline-phosphate cytidylyltransferase A (Pcyt1a); EC 2.7.7.15
13. DG(20:4(5Z,8Z,11Z,14Z)/22:4(7Z,10Z,13Z,16Z)/0:0) + CDP-Choline => Cytidine monophosphate + Hydrogen Ion + PC(20:4(5Z,8Z,11Z,14Z)/22:4(7Z,10Z,13Z,16Z)); catalyst: Choline/ethanolaminephosphotransferase 1 (Cept1)

Proteins
Choline-phosphate cytidylyltransferase A (Pcyt1a, P49586); Ethanolamine-phosphate cytidylyltransferase (Pcyt2, Q922E4); Choline kinase alpha (Chka, O54804); Choline/ethanolaminephosphotransferase 1 (Cept1, Q8BGS7); Phosphatidylethanolamine N-methyltransferase (Pemt, Q61907); Phosphatidylserine decarboxylase proenzyme, mitochondrial (Pisd, Q8BSF4)

Metabolites
Adenosine diphosphate; Adenosine triphosphate; CDP-Choline; CDP-Ethanolamine; Carbon dioxide; Choline; Cytidine monophosphate; Cytidine triphosphate; DG(20:4(5Z,8Z,11Z,14Z)/22:4(7Z,10Z,13Z,16Z)/0:0); Ethanolamine; Hydrogen Ion; O-Phosphoethanolamine; PC(20:4(5Z,8Z,11Z,14Z)/22:4(7Z,10Z,13Z,16Z)); PE(20:4(5Z,8Z,11Z,14Z)/22:4(7Z,10Z,13Z,16Z)); PE-NMe(20:4(5Z,8Z,11Z,14Z)/22:4(7Z,10Z,13Z,16Z)); PE-NMe2(20:4(5Z,8Z,11Z,14Z)/22:4(7Z,10Z,13Z,16Z)); PS(20:4(5Z,8Z,11Z,14Z)/22:4(7Z,10Z,13Z,16Z)); Phosphorylcholine; Pyrophosphate; S-Adenosylhomocysteine; S-Adenosylmethionine